Reactions with no subsystem in an organism or community that the file does not name
Subsystem of Model Exported from COBRA Toolbox (LucaKristinas/msc-thesis-metabolism-to-ecology), a genome-scale metabolic model of an organism or community that the file does not name. It holds 3 reactions and 16 genes.

- UDPglucose + 2 UDPgalactose + 3 dTDP-L-rhamnose → 6 H+ + 3 UDP + 3 dTDP + Capsular polysaccharide subunit (Bifidobacteria specific) in the cytosol. CPS subunit synthesis, encoded by I3242_01960 and I3242_09450 and I3242_09410 and I3242_09415 and I3242_09425 and I3242_01885 and I3242_01875 and I3242_01870 and I3242_01860 and I3242_02410 and I3242_02415 and I3242_01820 and I3242_01810 and I3242_09170 and I3242_01965 and I3242_01895.
- 20.0314 ATP + 15.2188 H2O + 0.166976 L-Asparaginyl-tRNA(Asn) + 0.507959 L-Alanyl-tRNA(Ala) + 0.011702 Ammonium + 0.000335 NADPH + 0.000112 NADP+ + 4.5e-05 NADH + 0.001787 NAD+ + 0.222668 L-Prolyl-tRNA(Pro) + 0.000279 Acetyl-CoA + 0.000168 CoA + 0.295197 L-Arginyl-tRNA(Arg) + 0.048519 L-Cysteinyl-tRNA(Cys) + 0.11693 L-Histidyl-tRNA(His) + 0.17531 L-Lysine-tRNA (Lys) + 9.8e-05 Succinyl-CoA + 0.000223 5,10-Methylenetetrahydrofolate + 0.000223 S-Adenosyl-L-methionine + 0.000223 5,6,7,8-Tetrahydrofolate + 0.000223 5-Methyltetrahydrofolate + 0.062542 L-Tryptophanyl-tRNA(Trp) + 0.000223 chorismate + 0.129147 L-Tyrosyl-tRNA(Tyr) + 0.420675 L-Leucyl-tRNA(Leu) + 0.376184 L-Valyl-tRNA(Val) + 0.259191 L-Isoleucyl-tRNA(Ile) + 0.290882 L-Glutamyl-tRNA(Glu) + 0.278511 L-Threonyl-tRNA(Thr) + 0.37212 Glycyl-tRNA(Gly) + 0.274671 L-Seryl-tRNA(Ser) + 0.311355 L-Aspartyl-tRNA(Asp) + 0.13065 L-Methionyl-tRNA (Met) + 0.167557 L-Phenylalanyl-tRNA(Phe) + 0.173917 L-Glutaminyl-tRNA(Gln) + 0.029901 UTP + 5.5e-05 Undecaprenyl diphosphate + 0.079033 Peptidoglycan subunit (A3_beta) + 2e-06 Biotin + 3.1e-05 Malonyl-CoA + 0.154865 Capsular polysaccharide subunit (Bifidobacteria specific) + 0.040848 CTP + 0.030386 phosphatidylglycerol (BIF-specific) + 0.021788 Compound 15 (BIF-specific glycophospholipid) + 0.047424 cardiolipin (BIF-specific) + 0.014942 Compound 17 (BIF-specific glycophospholipid) + 0.002931 Lipoteichoic acid (Bifido-specific) + 0.000223 Thiamine diphosphate + 0.052715 GTP + 0.000223 Pyridoxal 5'-phosphate + 0.000223 Riboflavin + 0.007021 Fe2+ + 0.000223 Adenosylcobalamin + 0.000223 10-Formyltetrahydrofolate + 0.037396 dCTP + 0.024416 dTTP + 0.024416 dATP + 0.0373963 dGTP + 0.004681 Chloride + 0.00312 Co2+ + 0.007801 magnesium + 0.00312 Mn2+ + 0.007021 Fe3+ + 0.00312 molybdate + 0.175525 potassium + 0.000223 Menaquinone 4 + 0.004681 Calcium + 0.00312 zinc + 0.00312 Cu2+ → 20 ADP + 20 H+ + 19.9961 Phosphate + 0.507959 tRNA(Ala) + 0.27849 Diphosphate + 0.166976 tRNA(Asn) + 0.222668 tRNA(Pro) + 0.295197 tRNA(Arg) + 0.048519 tRNA(Cys) + 0.11693 tRNA(His) + 0.17531 tRNA(Lys) + 0.062542 tRNA(Trp) + 0.129147 tRNA(Tyr) + 0.420675 tRNA(Leu) + 0.376184 tRNA(Val) + 0.259191 tRNA(Ile) + 0.290882 tRNA (Glu) + 0.278511 tRNA(Thr) + 0.37212 tRNA(Gly) + 0.274671 tRNA(Ser) + 0.311355 tRNA(Asp) + 0.13065 tRNA(Met) + 0.167557 tRNA(Phe) + 0.173917 tRNA(Gln) in the cytosol. Biomass Rxn, no gene assigned.
- dAMP + dATP ⇌ 2 dADP in the cytosol. adenylate kinase (dform) (EC 2.7.4.3), no gene assigned.

Genes: I3242_01960, I3242_09450, I3242_09410, I3242_09415, I3242_09425, I3242_01885, I3242_01875, I3242_01870, I3242_01860, I3242_02410, I3242_02415, I3242_01820, I3242_01810, I3242_09170, I3242_01965, I3242_01895